CoA synthesis in Streptococcus agalactiae MRI Z1 211
Subsystem of AGORA2 Streptococcus agalactiae MRI Z1 211, a genome-scale metabolic model of Streptococcus agalactiae MRI Z1 211, version 2.01. It holds 10 reactions and 11 genes.

- 2-Dehydropantoate ⇌ 3-methyl-2-oxobutanoate + formaldehyde in the cytosol. 2 dehydropantoate formaldehyde lyase 3 methyl 2 oxobutanoate forming, encoded by SAG0159_RS114735.
- apoprotein + Coenzyme A → acyl carrier protein + proton + adenosine 3,5-bismonophosphate(4-) in the cytosol. acyl-carrier protein synthase (EC 2.7.8.7), encoded by SAG0159_RS113140 or (WP_000448264.1 or SAG0159_RS113065).
- 2-Dehydropantoate + proton + Nicotinamide adenine dinucleotide phosphate - reduced → Nicotinamide adenine dinucleotide phosphate + (R)-Pantoate in the cytosol. 2-dehydropantoate 2-reductase (EC 1.1.1.169), encoded by 1154874.3.1989.peg.
- ATP + (R)-Pantothenate → D-4-Phosphopantothenate + ADP + proton in the cytosol. Pantothenate Kinase (EC 2.7.1.33), encoded by 1154874.3.658_7.peg.
- D-4-Phosphopantothenate + ATP + L-cysteine → N-((R)-4-Phosphopantothenoyl)-L-cysteine + AMP + proton + Diphosphate in the cytosol. Phosphopantothenate-Cysteine Ligase (EC 6.3.2.-, 6.3.2.5), encoded by SAG0159_RS115725.
- N-((R)-4-Phosphopantothenoyl)-L-cysteine + proton → Carbon dioxide + Pantetheine 4-phosphate in the cytosol. Phosphopantothenoylcysteine Decarboxylase (EC 4.1.1.36), encoded by 1154874.3.1152.peg.
- ATP + proton + Pantetheine 4-phosphate → Dephospho-CoA + Diphosphate in the cytosol. Phosphopantetheine Adenylyltransferase (Ec 2.7.7.3), encoded by 1154874.3.514_15.peg.
- ATP + Dephospho-CoA → ADP + Coenzyme A + proton in the cytosol. Dephospho Coenzyme A Kinase (EC 2.7.1.24), encoded by 1154874.3.1856_12.peg.
- ATP + pantetheine ⇌ ADP + proton + Pantetheine 4-phosphate in the cytosol. ATP:Pantothenate 4-Phosphotransferase (EC 2.7.1.33), encoded by 1154874.3.658_7.peg.
- D-4-Phosphopantothenate + CTP + L-cysteine → N-((R)-4-Phosphopantothenoyl)-L-cysteine + CMP + proton + Diphosphate in the cytosol. (R)-4-Phosphopantothenate:L-Cysteine Ligase Ec:6.3.2.5, encoded by 1154874.3.1153.peg.